AGORA2 Enterobacter nov ERR2221354: Cholesterol metabolism
Organism: Enterobacter nov ERR2221354
4 reactions and 3 genes.

1. Dimethylallyltranstransferase (DMATT), EC 2.5.1.1
   Dimethylallyl diphosphate + Isopentenyl diphosphate → Geranyl diphosphate + Diphosphate  (cytosol)
   Genes: unknown gene and ERR2221354.contigs.RAST.CDS.2983 and ERR2221354.contigs.RAST.CDS.359 and unknown gene
   Rhea 22411; KEGG R01658; MetaNetX MNXR97512

2. Geranyltranstransferase (GRTT), EC 2.5.1.10
   Geranyl diphosphate + Isopentenyl diphosphate → Farnesyl diphosphate + Diphosphate  (cytosol)
   Genes: ERR2221354.contigs.RAST.CDS.2983 and unknown gene and ERR2221354.contigs.RAST.CDS.359 and unknown gene
   Rhea 19364; KEGG R02003; MetaNetX MNXR99634

3. Farnesyltranstransferase (FRTT), EC 2.5.1.29
   Farnesyl diphosphate + Isopentenyl diphosphate → 2-trans,6-trans,10-trans-geranylgeranyl diphosphate(3-) + Diphosphate  (cytosol)
   Genes: ERR2221354.contigs.RAST.CDS.359
   MetaNetX MNXR55435

4. Farnesyltranstransferase (Trans, Trans, Cis-Geranylgeranyl Diphosphate-Generating) (FT), EC 2.5.1.-
   Farnesyl diphosphate + Isopentenyl diphosphate → Diphosphate + trans,trans,cis-Geranylgeranyl diphosphate  (cytosol)
   Genes: ERR2221354.contigs.RAST.CDS.780
   MetaNetX MNXR99666